Lactobacillus rhamnosus strain WQ2 (Tjmoutinho/Lactobacillus): Ascorbate and aldarate metabolism
Organism: Lacticaseibacillus rhamnosus
3 reactions and 4 genes.
The model file names no subsystems; reactions are grouped by the subsystem or pathway that their identifiers have in BiGG, VMH, KEGG or MetaCyc, so a group may be only a fragment of its pathway.

- D-Mucic acid → H2O + 5-Dehydro-4-deoxy-D-glucarate in the cytosol. galactarate hydro-lyase (5-dehydro-4-deoxy-D-glucarate-forming) (EC 4.2.1.42), encoded by 47715_._249_._peg_._1608 or 47715_._249_._peg_._1651.
- H2O + L-Ascorbate 6-phosphate → 3-keto-L-gulonate-6-phosphate in the cytosol. L-ascorbate 6-phosphate lactonase (EC 3.1.1.-), encoded by 47715_._249_._peg_._2359.
- Phosphate + H+ + GDP-L-galactose ⇌ GDP + L-Galactose 1-phosphate in the cytosol. rxn07493 (EC 2.7.7.-, 2.7.7.69), encoded by 47715_._249_._peg_._974.

Genes: 47715_._249_._peg_._1608, 47715_._249_._peg_._1651, 47715_._249_._peg_._2359, 47715_._249_._peg_._974